AGORA2 Streptococcus pneumoniae SPN034183: Glutamate metabolism
Organism: Streptococcus pneumoniae SPN034183
6 reactions and 5 genes.

1. glutamate racemase, EC 5.1.1.3
   D-Glutamate <-> L-glutamate  (cytosol)
   Genes: 869304.3.1935.peg

2. L-Alanine Transaminase, EC 2.6.1.2
   2-Oxoglutarate + L-alanine <-> L-glutamate + Pyruvate  (cytosol)
   Genes: 869304.3.2053.peg

3. Glutamine Synthetase, EC 6.3.1.2
   ATP + L-glutamate + Ammonium -> ADP + L-glutamine + H+ + phosphate  (cytosol)
   Genes: 869304.3.547_18.peg

4. L-Glutamate:NADP+ oxidoreductase (transaminating), EC 1.4.1.13
   2 L-glutamate + NADP+ <-> 2-Oxoglutarate + L-glutamine + H+ + NADPH  (cytosol)
   Genes: unknown gene and SPN034183_RS07275

5. glutamate dehydrogenase (NADP), EC 1.4.1.4
   L-glutamate + H2O + NADP+ <-> 2-Oxoglutarate + H+ + NADPH + Ammonium  (cytosol)
   Genes: 869304.3.1363_8.peg

6. 1-pyrroline-5-carboxylate dehydrogenase, EC 1.5.1.12
   1-Pyrroline-5-carboxylate + 2 H2O + NAD+ -> L-glutamate + H+ + NADH  (cytosol)

Genes: 869304.3.2053.peg, 869304.3.547_18.peg, 869304.3.1363_8.peg, SPN034183_RS07275, 869304.3.1935.peg